Organism: Saccharomyces cerevisiae S288C
Source: YMDB

Reactions of these enzymes among the pathway's metabolites
1. PA(14:1(11Z)/15:0) + Hydrogen Ion + Cytidine triphosphate => Pyrophosphate + CDP-DG(14:1(11Z)/15:0); enzyme: Phosphatidate cytidylyltransferase (CDS1), Phosphatidate cytidylyltransferase, mitochondrial (TAM41)
2. CDP-DG(14:1(11Z)/15:0) + Glycerol 3-phosphate => PGP(16:0/16:0) + Hydrogen Ion + Cytidine monophosphate; enzyme: CDP-diacylglycerol--glycerol-3-phosphate 3-phosphatidyltransferase (PGS1)
3. PGP(16:0/16:0) + water => phosphate + PG(16:0/16:0); enzyme: Phosphatidylglycerophosphatase GEP4, mitochondrial (GEP4)
4. PG(16:0/16:0) + CDP-DG(15:0/22:1(9Z)) => Cytidine monophosphate + Hydrogen Ion + CL(14:1(11Z)/15:0/15:0/22:1(9Z)); enzyme: Cardiolipin synthase (CRD1)
5. CL(14:1(11Z)/15:0/15:0/22:1(9Z)) => 1-MLCL(0:0/16:0/16:0/16:0); enzyme: Cld1p (N1P9W4)
6. 2-MLCL(16:0/16:0/16:0/0:0) => CL(14:1(11Z)/15:0/15:0/22:1(9Z)); enzyme: Taz1p (N1NWI7)

Proteins
Probable 1-acyl-sn-glycerol-3-phosphate acyltransferase (SLC1, YDL052C, P33333); Glycerol-3-phosphate O-acyltransferase 1 (GPT1, YBL011W, P32784); Glycerol-3-phosphate O-acyltransferase 2 (GPT2, YKR067W, P36148); Lysophospholipid acyltransferase (ALE1, YOR175C, Q08548); CDP-diacylglycerol--glycerol-3-phosphate 3-phosphatidyltransferase (PGS1, YCL004W, P25578); Phosphatidate cytidylyltransferase (CDS1, YBR029C, P38221); Cardiolipin synthase (CRD1, YDL142C, Q07560); Lipase 5 (TGL5, YOR081C, Q12043); Lipase 4 (TGL4, YKR089C, P36165); Phosphatidylglycerophosphatase GEP4, mitochondrial (GEP4, YHR100C, P38812); Taz1p (N1NWI7); Cld1p (N1P9W4); Mitochondrial distribution and morphology protein 35 (MDM35, YKL053C-A, O60200); Mitochondrial distribution and morphology protein 10 (MDM10, YAL010C, P18409); Maintenance of mitochondrial morphology protein 1 (MMM1, YLL006W, P41800); Mitochondrial distribution and morphology protein 34 (MDM34, YGL219C, P53083); Phosphatidate cytidylyltransferase, mitochondrial (TAM41, YGR046W, P53230); Protein UPS1, mitochondrial (UPS1, YLR193C, Q05776); Lysophosphatidic acid:oleoyl-CoA acyltransferase 1 (LOA1, YPR139C, Q06508); Mitochondrial distribution and morphology protein 12 (MDM12, YOL009C, Q92328)

Metabolites
Coenzyme A; Glycerol 3-phosphate; Pyrophosphate; LPA(16:0/0:0); Cytidine triphosphate; Palmityl-CoA; Dihydroxyacetone phosphate; Cytidine monophosphate; NADPH; NADP; hexadec-2-enoyl-CoA; palmitoyl-CoA; hydron; water; phosphate; PA(16:0/16:1(9Z)); CL(14:1(11Z)/15:0/15:0/22:1(9Z)); 1-MLCL(0:0/16:0/16:0/16:0); 2-MLCL(16:0/16:0/16:0/0:0); CDP-DG(14:1(11Z)/15:0); CDP-DG(15:0/22:1(9Z)); PA(14:1(11Z)/15:0); PGP(16:0/16:0); PG(16:0/16:0); Glycerone phosphate

Pathway: Cardiolipin Biosynthesis CL(14:1(11Z)/15:0/15:0/22:1(9Z)) (PW009696)